De Novo Triacylglycerol Biosynthesis TG(20:2(11Z,14Z)/20:3(5Z,8Z,11Z)/20:4(5Z,8Z,11Z,14Z)) (SMP0091762, PW092783)

Organism: Rattus norvegicus
Category: Metabolite Pathway / Metabolic

Steps
1. NADH + Dihydroxyacetone phosphate + Hydrogen Ion => NAD + Glycerol 3-phosphate; catalyst: Glycerol-3-phosphate dehydrogenase [NAD(+)], cytoplasmic (Gpd1l)
2. Eicosadienoyl-CoA + Glycerol 3-phosphate => Coenzyme A + LPA(20:2(11Z,14Z)/0:0); catalyst: Glycerol-3-phosphate acyltransferase 2, mitochondrial (Gpat2)
3. Transport: LPA(20:2(11Z,14Z)/0:0) [Mitochondrial Outer Membrane] => LPA(20:2(11Z,14Z)/0:0) [Endoplasmic Reticulum Membrane]
4. Meadoyl-CoA + LPA(20:2(11Z,14Z)/0:0) => Coenzyme A + PA(20:2(11Z,14Z)/20:3(5Z,8Z,11Z)); catalyst: 1-acylglycerol-3-phosphate O-acyltransferase 1
5. Water + PA(20:2(11Z,14Z)/20:3(5Z,8Z,11Z)) => DG(20:2(11Z,14Z)/20:3(5Z,8Z,11Z)/0:0) + Phosphate; catalyst: Lipin 2
6. Arachidonyl-CoA + DG(20:2(11Z,14Z)/20:3(5Z,8Z,11Z)/0:0) => Coenzyme A + TG(20:2(11Z,14Z)/20:3(5Z,8Z,11Z)/20:4(5Z,8Z,11Z,14Z)); catalyst: Diacylglycerol O-acyltransferase (Dgat1)

Linked pathways
Glycolysis via Dihydroxyacetone phosphate

Proteins
Glycerol-3-phosphate dehydrogenase [NAD(+)] (Gpd1l, D3ZAP9); Glycerol-3-phosphate acyltransferase 2, mitochondrial (Gpat2, D3ZI76); 1-acylglycerol-3-phosphate O-acyltransferase 1; Lipin 2; Diacylglycerol O-acyltransferase 1 (Dgat1, Q9ERM3)

Metabolites
Arachidonyl-CoA; Coenzyme A; DG(20:2(11Z,14Z)/20:3(5Z,8Z,11Z)/0:0); Dihydroxyacetone phosphate; Eicosadienoyl-CoA; Glycerol 3-phosphate; Hydrogen Ion; LPA(20:2(11Z,14Z)/0:0); Meadoyl-CoA; NAD; NADH; PA(20:2(11Z,14Z)/20:3(5Z,8Z,11Z)); Phosphate; TG(20:2(11Z,14Z)/20:3(5Z,8Z,11Z)/20:4(5Z,8Z,11Z,14Z)); Water

Description
A triglyceride (TG, triacylglycerol, TAG, or triacylglyceride) is an ester derived from glycerol and three fatty acids. Triglycerides are the main constituents of body fat in humans and other animals, as well as vegetable fat. They are also present in the blood to enable the bidirectional transference of adipose fat and blood glucose from the liver, and are a major component of human skin oils (Wikipedia). De novo biosynthesis of triglycerides is also known as the phosphatidic acid pathway, and it is mainly associated with the liver and adipose tissue. All membrane-localized enzymes are coloured dark green in the image. First, dihydroxyacetone phosphate (or glycerone phosphate) from glycolysis is used by the cytosolic enzyme glycerol-3-phosphate dehydrogenase [NAD(+)] to synthesize sn-glycerol 3-phosphate. Second, the mitochondrial outer membrane enzyme glycerol-3-phosphate acyltransferase esterifies an acyl-group to the sn-1 position of sn-glycerol 3-phosphate to form 1-acyl-sn-glycerol 3-phosphate (lysophosphatidic acid or LPA). The next three steps are localized to the endoplasmic reticulum membrane. The enzyme 1-acyl-sn-glycerol-3-phosphate acyltransferase converts LPA into phosphatidic acid (1,2-diacyl-sn-glycerol 3-phosphate) by esterifying an acyl-group to the sn-2 position of the glycerol backbone. Next, magnesium-dependent phosphatidate phosphatase catalyzes the conversion of phosphatidic acid into diacylglycerol. Last, the enzyme diacylglycerol O-acyltransferase synthesizes triacylglycerol from diacylglycerol and a fatty acyl-CoA.

References
PMID 15057822, PMID 22673903